One subsystem of Path2Models BMID000000140543, a genome-scale metabolic model of Methanobrevibacter smithii (strain PS / ATCC 35061 / DSM 861): 15 reactions and 19 genes.
The model assigns no subsystems; reactions are grouped by the KEGG pathway of their KEGG reaction, so a group may be only a fragment of its pathway. Arrows are two-way because the pipeline did not curate directions.

- D-fructofuranose 1,6-bisphosphate(4-) <-> D-glyceraldehyde 3-phosphate + glycerone phosphate in the intracellular. D-fructose-1,6-bisphosphate D-glyceraldehyde-3-phosphate-lyase (glycerone-phosphate-forming) (EC 4.1.2.13), encoded by MSM_RS00265 or fbp or MetaCyc_GHWZ_56_MONOMER.
- D-glyceraldehyde 3-phosphate + acetaldehyde <-> 2-deoxy-D-ribofuranose 5-phosphate(2-) in the intracellular. 2-deoxy-D-ribose-5-phosphate acetaldehyde-lyase (D-glyceraldehyde-3-phosphate-forming) (EC 4.1.2.4), encoded by deoC or MetaCyc_GHWZ_859_MONOMER.
- H(+) + 2-deoxy-D-ribofuranose 5-phosphate(2-) + ADP <-> ATP + Deoxyribose in the intracellular. R02750 (EC 2.7.1.15), encoded by MSM_RS01505 or MSM_RS06990.
- H2O + NADP(+) + D-glyceraldehyde 3-phosphate <-> 2 H(+) + 3-phospho-D-glycerate + NADPH in the intracellular. D-glyceraldehyde 3-phosphate:NADP+ oxidoreductase (EC 1.2.1.9), encoded by MetaCyc_GHWZ_473_MONOMER.
- H2O + D-fructofuranose 1,6-bisphosphate(4-) <-> beta-D-fructofuranose 6-phosphate(2-) + phosphate in the intracellular. D-Fructose-1,6-bisphosphate 1-phosphohydrolase (EC 3.1.3.11), encoded by fbp or MetaCyc_GHWZ_626_MONOMER.
- beta-D-fructofuranose 6-phosphate(2-) <-> D-arabino-hex-3-ulose 6-phosphate(2-) in the intracellular. D-arabino-hex-3-ulose-6-phosphate isomerase (EC 5.3.1.27), encoded by hxlB.
- D-ribulose 5-phosphate(2-) + formaldehyde <-> D-arabino-hex-3-ulose 6-phosphate(2-) in the intracellular. D-arabino-hex-3-ulose-6-phosphate formaldehyde-lyase (D-ribulose-5-phosphate-forming) (EC 4.1.2.-, 4.1.2.43), encoded by MSM_RS02105 or MSM_RS06135 or MetaCyc_GHWZ_1249_MONOMER.
- H(+) + D-fructofuranose 1,6-bisphosphate(4-) + ADP <-> ATP + beta-D-fructofuranose 6-phosphate(2-) in the intracellular. ATP:D-fructose-6-phosphate 1-phosphotransferase (EC 2.7.1.11), encoded by fbp.
- H(+) + AMP + D-fructofuranose 1,6-bisphosphate(4-) <-> ADP + beta-D-fructofuranose 6-phosphate(2-) in the intracellular. ADP:D-fructose-6-phosphate 1-phosphotransferase (EC 2.7.1.146), encoded by fbp.
- H(+) + AMP + 5-phosphoribosyl diphosphate <-> ATP + D-ribose 5-phosphate in the intracellular. ATP:D-ribose-5-phosphate diphosphotransferase (EC 2.7.6.1), encoded by MSM_RS07905 or MetaCyc_GHWZ_1617_MONOMER.
- H(+) + ADP + D-ribose 5-phosphate <-> ATP + beta-D-ribose in the intracellular. ATP:D-ribose 5-phosphotransferase (EC 2.7.1.15), encoded by MSM_RS01505 or MSM_RS06990.
- D-ribulose 5-phosphate(2-) <-> D-ribose 5-phosphate in the intracellular. D-ribose-5-phosphate aldose-ketose-isomerase (EC 5.3.1.20, 5.3.1.6), encoded by rpiA or MetaCyc_GHWZ_286_MONOMER.
- alpha-D-ribose 1-phosphate(2-) <-> D-ribose 5-phosphate in the intracellular. D-Ribose 1,5-phosphomutase (EC 5.4.2.2, 5.4.2.7), encoded by glmM.
- alpha-D-glucose 6-phosphate(2-) <-> beta-D-glucose 6-phosphate(2-) in the intracellular. alpha-D-Glucose 6-phosphate ketol-isomerase (EC 5.1.3.15, 5.3.1.9), no gene assigned.
- H(+) + 2-phospho-D-glycerate + ADP <-> D-glycerate + ATP in the intracellular. ATP:(R)-glycerate 2-phosphotransferase (EC 2.7.1.165, 2.7.1.31), encoded by MetaCyc_GHWZ_807_MONOMER.

Genes: MSM_RS00265, fbp, MetaCyc_GHWZ_56_MONOMER, MetaCyc_GHWZ_626_MONOMER, MSM_RS01505, MSM_RS06990, deoC, MetaCyc_GHWZ_859_MONOMER, MSM_RS07905, MetaCyc_GHWZ_1617_MONOMER, rpiA, MetaCyc_GHWZ_286_MONOMER, glmM, MSM_RS02105, MSM_RS06135, MetaCyc_GHWZ_1249_MONOMER, hxlB, MetaCyc_GHWZ_807_MONOMER, MetaCyc_GHWZ_473_MONOMER

Subsystem: Pentose phosphate pathway